Pyruvate metabolism in Escherichia coli (genome 562.47724)
Subsystem of BiGGr 562_47724, a genome-scale metabolic model of Escherichia coli (genome 562.47724). It holds 9 reactions and 24 genes.
The model file names no subsystems; reactions are grouped by the subsystem or pathway that their identifiers have in BiGG, VMH, KEGG or MetaCyc, so a group may be only a fragment of its pathway.

- acetate + ATP(4-) ⇌ acetyl phosphate(2-) + ADP(3-) in the cytosol. acetate kinase (EC 2.7.2.1, 2.7.2.15), encoded by AGOBELDC_01549 or AGOBELDC_00945 or AGOBELDC_02348.
- acetyl-CoA(4-) + phosphate ⇌ acetyl phosphate(2-) + coenzyme A(4-) in the cytosol. phosphotransacetylase (EC 2.3.1.8), encoded by AGOBELDC_01550 or AGOBELDC_01680.
- acetaldehyde + coenzyme A(4-) + NAD(1-) ⇌ acetyl-CoA(4-) + hydron + NADH(2-) in the cytosol. acetaldehyde dehydrogenase (acetylating) (EC 1.2.1.10), encoded by AGOBELDC_04127 or AGOBELDC_00460.
- ethanol + NAD(1-) ⇌ acetaldehyde + hydron + NADH(2-) in the cytosol. alcohol dehydrogenase (ethanol) (EC 1.1.1.1, 1.1.1.71), encoded by AGOBELDC_00460 or AGOBELDC_00634.
- hydron + oxaloacetate(2-) → CO2 + pyruvate in the cytosol. oxaloacetate decarboxylase (EC 1.1.1.38, 1.1.1.40, 4.1.1.3), encoded by AGOBELDC_00946.
- coenzyme A(4-) + pyruvate → acetyl-CoA(4-) + formate in the cytosol. pyruvate formate lyase (EC 2.3.1.54), encoded by (AGOBELDC_00006 and AGOBELDC_00007) or (AGOBELDC_00006 and AGOBELDC_02347) or (AGOBELDC_03207 and AGOBELDC_03208) or (AGOBELDC_00006 and AGOBELDC_00007 and AGOBELDC_01789).
- formate + hydron → CO2 + dihydrogen in the cytosol. Formate-hydrogen lyase, encoded by AGOBELDC_03366 and AGOBELDC_01896 and AGOBELDC_01897 and AGOBELDC_01898 and AGOBELDC_01894 and AGOBELDC_01895 and AGOBELDC_01893. Closed in the default model.
- (R)-lactate + NAD(1-) ⇌ hydron + NADH(2-) + pyruvate in the cytosol. D-lactate dehydrogenase (EC 1.1.1.28), encoded by AGOBELDC_00572.
- acetate + ATP(4-) + coenzyme A(4-) → acetyl-CoA(4-) + adenosine 5'-monophosphate(2-) + diphosphate(3-) in the cytosol. acetyl-CoA synthetase (EC 6.2.1.1), encoded by AGOBELDC_03350.

Genes: AGOBELDC_04127, AGOBELDC_00460, AGOBELDC_03350, AGOBELDC_00006, AGOBELDC_00007, AGOBELDC_02347, AGOBELDC_03207, AGOBELDC_03208, AGOBELDC_01789, AGOBELDC_01550, AGOBELDC_01680, AGOBELDC_01549, AGOBELDC_00945, AGOBELDC_02348, AGOBELDC_00634, AGOBELDC_00946, AGOBELDC_03366, AGOBELDC_01896, AGOBELDC_01897, AGOBELDC_01898, AGOBELDC_01894, AGOBELDC_01895, AGOBELDC_01893, AGOBELDC_00572